Streptomycin biosynthesis in Corynebacterium pseudotuberculosis Cp162
Subsystem of Path2Models BMID000000142446, a genome-scale metabolic model of Corynebacterium pseudotuberculosis Cp162. It holds 6 reactions and 8 genes.
The model assigns no subsystems; reactions are grouped by the KEGG pathway of their KEGG reaction, so a group may be only a fragment of its pathway. Arrows are two-way because the pipeline did not curate directions.

reaction | equation | compartment | EC | gene rule | PMID
MNXR2720_i: ATP:D-glucose 6-phosphotransferase | H(+) + beta-D-glucose 6-phosphate(2-) + ADP ⇌ ATP + D-glucopyranose | intracellular | 2.7.1.1, 2.7.1.2 | Cp162_1416 or Cp162_2040 | -
MNXR60386_i: 1D-myo-inositol-3-phosphate lyase (isomerizing) | beta-D-glucose 6-phosphate(2-) ⇌ 1D-myo-inositol 3-phosphate(2-) | intracellular | 5.5.1.4 | Cp162_0072 | -
MNXR3546_i: 1D-myo-Inositol 3-phosphate phosphohydrolase | H2O + 1D-myo-inositol 3-phosphate(2-) ⇌ myo-inositol + phosphate | intracellular | 3.1.3.25 | Cp162_1202 or Cp162_1352 | -
MNXR5009_i: dTDPglucose 4,6-hydro-lyase | H2O + dTDP-4-dehydro-6-deoxy-alpha-D-glucose ⇌ dTDP-alpha-D-glucose | intracellular | 4.2.1.46 | Cp162_0232 | -
MNXR31449_i: dTTP:alpha-D-glucose-1-phosphate thymidylyltransferase | H(+) + diphosphate(3-) + dTDP-alpha-D-glucose ⇌ H(+) + dTTP(3-) + alpha-D-glucose 1-phosphate(2-) | intracellular | 2.7.7.24, 2.7.7.33 | Cp162_0230 | -
MNXR53829_i: alpha-D-Glucose 1-phosphate 1,6-phosphomutase | beta-D-glucose 6-phosphate(2-) ⇌ alpha-D-glucose 1-phosphate(2-) | intracellular | 5.4.2.2, 5.4.2.5 | Cp162_1666 | -